# Sulfur metabolism - Ralstonia pseudosolanacearum FQY_4
KEGG pathway rse00920
Organism: Ralstonia pseudosolanacearum FQY_4 (Prokaryotes > Bacteria > Betaproteobacteria > Ralstonia)
Genes are placed on KEGG's reference pathway by orthology. The organism may not use every step.
Class: Metabolism > Energy metabolism

## Cysteine biosynthesis, serine => cysteine (module M00021, complete in this genome)
1) L-Serine => O-Acetyl-L-serine. L-Serine + Acetyl-CoA <=> O-Acetyl-L-serine + CoA (R00586, EC 2.3.1.30). Catalysed by serine O-acetyltransferase: F504_1189, F504_4904.
2) O-Acetyl-L-serine + Hydrogen sulfide => L-Cysteine. O-Acetyl-L-serine + Hydrogen sulfide <=> L-Cysteine + Acetate (R00897, EC 2.5.1.47). Catalysed by cysteine synthase: F504_3717.

## Assimilatory sulfate reduction, sulfate => H2S (module M00176, partly present)
1) Sulfate <=> Adenylyl sulfate. ATP + Sulfate <=> Diphosphate + Adenylyl sulfate (R00529, EC 2.7.7.4). Catalysed by sulfate adenylyltransferase subunit 1: F504_2379; sulfate adenylyltransferase subunit 2: F504_2380.
2) Adenylyl sulfate => 3'-Phosphoadenylyl sulfate. ATP + Adenylyl sulfate <=> ADP + 3'-Phosphoadenylyl sulfate (R00509, EC 2.7.1.25). Catalysed by adenylylsulfate kinase: F504_3193, F504_3611.
3) 3'-Phosphoadenylyl sulfate => Sulfite. Thioredoxin + 3'-Phosphoadenylyl sulfate <=> Thioredoxin disulfide + Sulfite + Adenosine 3',5'-bisphosphate (R02021, EC 1.8.4.8). Catalysed by phosphoadenosine phosphosulfate reductase: F504_2381.
4) Sulfite <=> Hydrogen sulfide. Hydrogen sulfide + 3 NADP+ + 3 H2O <=> Sulfite + 3 NADPH + 3 H+ (R00858, EC 1.8.1.2). Catalysed by sulfite reductase (NADPH) hemoprotein beta-component: F504_2383, F504_1530.

## Dimethylsulfoniopropionate (DMSP) degradation, demethylation pathway, DMSP => methanethiol (module M00990, partly present)
1) S,S-Dimethyl-beta-propiothetin => 3-(Methylthio)propanoate. Reaction R10333. No gene is listed for this step.
2) 3-(Methylthio)propanoate => 3-(Methylthio)propanoyl-CoA. ATP + 3-(Methylthio)propanoate + CoA <=> AMP + Diphosphate + 3-(Methylthio)propanoyl-CoA (R10820, EC 6.2.1.44). Catalysed by 3-(methylthio)propionyl---CoA ligase: small molecule metabolism (F504_1640).
3) 3-(Methylthio)propanoyl-CoA => 3-(Methylthio)acryloyl-CoA. 3-(Methylthio)propanoyl-CoA + Acceptor <=> 3-(Methylthio)acryloyl-CoA + Reduced acceptor (R11130, EC 1.3.99.41). Catalysed by 3-(methylsulfanyl)propanoyl-CoA dehydrogenase: F504_904, F504_501.
4) 3-(Methylthio)acryloyl-CoA => Methanethiol + Acetaldehyde. Reaction R10936. No gene is listed for this step.

## Further reactions
- Thiosulfate => Sulfate. Thiosulfate + 5 H2O + 8 Ferricytochrome c <=> 2 Sulfate + 8 Ferrocytochrome c + 10 H+ (R10151). Catalysed by L-cysteine S-thiosulfotransferase: soxA (F504_3297); L-cysteine S-thiosulfotransferase: soxX (F504_3296); S-sulfosulfanyl-L-cysteine sulfohydrolase: soxB (F504_3294); sulfur-oxidizing protein SoxY: soxY (F504_3300); sulfur-oxidizing protein SoxZ: soxZ (F504_3299).
- Hydrogen sulfide => Sulfur. Hydrogen sulfide + 2 Ferricytochrome c <=> Sulfur + 2 Ferrocytochrome c + 2 H+ (R09499, EC 1.8.2.3). Catalysed by sulfide dehydrogenase [flavocytochrome c] flavoprotein chain: F504_3303; cytochrome subunit of sulfide dehydrogenase: F504_3304.
- Sulfite => Sulfate. Sulfite + H2O + 2 Ferricytochrome c <=> Sulfate + 2 Ferrocytochrome c + 2 H+ (R00528, EC 1.8.2.1). Catalysed by sulfite dehydrogenase (cytochrome) subunit A: F504_834.
- O-Succinyl-L-homoserine + Hydrogen sulfide => Succinate + L-Homocysteine. O-Succinyl-L-homoserine + Hydrogen sulfide <=> L-Homocysteine + Succinate (R01288, EC 2.5.1.48). Catalysed by cystathionine gamma-synthase: F504_4442.
- Thiosulfate => Sulfite. Thiosulfate + Cyanide ion <=> Sulfite + Thiocyanate (R01931, EC 2.8.1.1). Catalysed by thiosulfate/3-mercaptopyruvate sulfurtransferase: F504_2185.
- L-Homoserine => O-Succinyl-L-homoserine. Succinyl-CoA + L-Homoserine <=> CoA + O-Succinyl-L-homoserine (R01777, EC 2.3.1.46). Catalysed by homoserine O-acetyltransferase/O-succinyltransferase: F504_31.
- Alkanesulfonate => Sulfite. Alkanesulfonate + Reduced FMN + Oxygen <=> Aldehyde + FMN + Sulfite + H2O (R07210, EC 1.14.14.5). Catalysed by FMN reductase: F504_1379; alkanesulfonate monooxygenase: F504_1381.
- Methanesulfonic acid => Sulfite. Methanesulfonic acid + Reduced FMN + Oxygen <=> FMN + Sulfite + H2O + Formaldehyde (R10206, EC 1.14.14.34, 1.14.14.5). Catalysed by FMN reductase: F504_1379; alkanesulfonate monooxygenase: F504_1381.

## Other genes on the map
- cysP (F504_1378): Sulfate and thiosulfate binding protein CysP [K23163]
- cysT (F504_1387): Sulfate transport system permease protein CysT [K02046]
- cysW (F504_1388): Sulfate transport system permease protein CysW [K02047]
- cysA (F504_1389): Sulfate and thiosulfate import ATP-binding protein CysA [K02045; EC 7.3.2.3]
- F504_1380: Alkanesulfonates-binding protein [K15553]
- F504_4847: ABC-type nitrate/sulfonate/bicarbonate transport systems, periplasmic component [K15553]
- F504_3441: ABC-type nitrate/sulfonate/bicarbonate transport systems, periplasmic component [K15553]
- F504_1224: ABC-type nitrate/sulfonate/bicarbonate transport systems, periplasmic component [K15553]
- F504_4979: ABC-type nitrate/sulfonate/bicarbonate transport systems, periplasmic component [K15553]
- F504_1382: Alkanesulfonates transport system permease protein [K15554]
- tauC (F504_4978): Taurine transport system permease protein TauC [K15554]
- F504_1226: Alkanesulfonates transport system permease protein [K15554]
- ssuB (F504_1383): Alkanesulfonates ABC transporter ATP-binding protein / Sulfonate ABC transporter, ATP-binding subunit SsuB [K15555; EC 7.6.2.14]
- tauB (F504_4977): Taurine transport ATP-binding protein TauB [K15555; EC 7.6.2.14]
- F504_1225: ABC-type nitrate/sulfonate/bicarbonate transport system, ATPase component [K15555; EC 7.6.2.14]

## Modules complete in this genome
- Cysteine biosynthesis, serine => cysteine (M00021)
- Sulfur oxidation, SOX system, thiosulfate => sulfate (M00595)
- Sulfide oxidation, sulfide => sulfur (M00985)
